Cardiolipin Biosynthesis CL(i-12:0/19:0/i-22:0/24:0) (SMP0328050)

Organism: Mus musculus
Category: Metabolite Pathway / Metabolic

Description
Cardiolipin (CL) is an important component of the inner mitochondrial membrane where it constitutes about 20% of the total lipid composition. It is essential for the optimal function of numerous enzymes that are involved in mitochondrial energy metabolism (Wikipedia). Cardiolipin biosynthesis occurs mainly in the mitochondria, but there also exists an alternative synthesis route for CDP-diacylglycerol that takes place in the endoplasmic reticulum. This second route may supplement this pathway. All membrane-localized enzymes are coloured dark green in the image. First, dihydroxyacetone phosphate (or glycerone phosphate) from glycolysis is used by the cytosolic enzyme glycerol-3-phosphate dehydrogenase [NAD(+)] to synthesize sn-glycerol 3-phosphate. Second, the mitochondrial outer membrane enzyme glycerol-3-phosphate acyltransferase esterifies an acyl-group to the sn-1 position of sn-glycerol 3-phosphate to form 1-acyl-sn-glycerol 3-phosphate (lysophosphatidic acid or LPA). Third, the enzyme 1-acyl-sn-glycerol-3-phosphate acyltransferase converts LPA into phosphatidic acid (PA or 1,2-diacyl-sn-glycerol 3-phosphate) by esterifying an acyl-group to the sn-2 position of the glycerol backbone. PA is then transferred to the inner mitochondrial membrane to continue cardiolipin synthesis. Fourth, magnesium-dependent phosphatidate cytidylyltransferase catalyzes the conversion of PA into CDP-diacylglycerol. Fifth, CDP-diacylglycerol--glycerol-3-phosphate 3-phosphatidyltransferase synthesizes phosphatidylglycerophosphate (PGP). Sixth, phosphatidylglycerophosphatase and protein-tyrosine phosphatase dephosphorylates PGP to form phosphatidylglycerol (PG). Last, cardiolipin synthase catalyzes the synthesis of cardiolipin by transferring a phosphatidyl group from a second CDP-diacylglycerol to PG. It requires a divalent metal cation cofactor.

References
PMID 3027100, PMID 3755721, PMID 3015943, PMID 1721057, PMID 16682971, PMID 16141072